Organism: Homo sapiens
Category: Metabolic

## Steps
1. NADH + Dihydroxyacetone phosphate + Hydrogen Ion => NAD + Glycerol 3-phosphate; catalysed by Glycerol-3-phosphate dehydrogenase [NAD(+)], cytoplasmic (GPD1)
2. Eicosanoyl-CoA + Glycerol 3-phosphate => Coenzyme A + LPA(20:0/0:0); catalysed by Glycerol-3-phosphate acyltransferase 1, mitochondrial (GPAM)
3. LPA(20:0/0:0) + Gondoyl-CoA => Coenzyme A + PA(20:0/20:1(11Z)); catalysed by 1-acyl-sn-glycerol-3-phosphate acyltransferase alpha (AGPAT1)
4. PA(20:0/20:1(11Z)) + Water => DG(20:0/20:1(11Z)/0:0) + Phosphate; catalysed by Phosphatidate phosphatase LPIN1 (LPIN1)
5. DG(20:0/20:1(11Z)/0:0) + Docosanoyl-CoA => Coenzyme A + TG(20:0/20:1(11Z)/22:0); catalysed by Diacylglycerol O-acyltransferase 1 (DGAT1)

## Linked pathways
Glycolysis via Dihydroxyacetone phosphate

## Proteins
Glycerol-3-phosphate acyltransferase 1, mitochondrial (GPAM, Q9HCL2); Glycerol-3-phosphate dehydrogenase [NAD(+)], cytoplasmic (GPD1, P21695); 1-acyl-sn-glycerol-3-phosphate acyltransferase alpha (AGPAT1, Q99943); Diacylglycerol O-acyltransferase 1 (DGAT1, O75907); Phosphatidate phosphatase LPIN1 (LPIN1, Q14693)

## Metabolites
Coenzyme A; DG(20:0/20:1(11Z)/0:0); Dihydroxyacetone phosphate; Docosanoyl-CoA; Eicosanoyl-CoA; Glycerol 3-phosphate; Gondoyl-CoA; Hydrogen Ion; LPA(20:0/0:0); NAD; NADH; PA(20:0/20:1(11Z)); Phosphate; TG(20:0/20:1(11Z)/22:0); Water

## Summary
A triglyceride (TG, triacylglycerol, TAG, or triacylglyceride) is an ester derived from glycerol and three fatty acids. Triglycerides are the main constituents of body fat in humans and other animals, as well as vegetable fat. They are also present in the blood to enable the bidirectional transference of adipose fat and blood glucose from the liver, and are a major component of human skin oils. (Wikipedia) De novo biosynthesis of triglycerides is also known as the phosphatidic acid pathway, and it is mainly associated with the liver and adipose tissue. All membrane-localized enzymes are coloured dark green in the image. First, dihydroxyacetone phosphate (or glycerone phosphate) from glycolysis is used by the cytosolic enzyme glycerol-3-phosphate dehydrogenase [NAD(+)] to synthesize sn-glycerol 3-phosphate. Second, the mitochondrial outer membrane enzyme glycerol-3-phosphate acyltransferase esterifies an acyl-group to the sn-1 position of sn-glycerol 3-phosphate to form 1-acyl-sn-glycerol 3-phosphate (lysophosphatidic acid or LPA). The next three steps are localized to the endoplasmic reticulum membrane. The enzyme 1-acyl-sn-glycerol-3-phosphate acyltransferase converts LPA into phosphatidic acid (1,2-diacyl-sn-glycerol 3-phosphate) by esterifying an acyl-group to the sn-2 position of the glycerol backbone. Next, magnesium-dependent phosphatidate phosphatase catalyzes the conversion of phosphatidic acid into diacylglycerol. Last, the enzyme diacylglycerol O-acyltransferase synthesizes triacylglycerol from diacylglycerol and a fatty acyl-CoA.

## References
PMID 18238778, PMID 21873652, PMID 16214399, PMID 8944226, PMID 24549054, PMID 7772607, PMID 14702039, PMID 17974005

Pathway: De Novo Triacylglycerol Biosynthesis TG(20:0/20:1(11Z)/22:0) (SMP0019114, PW019989)